Path2Models BMID000000142004: Amino sugar and nucleotide sugar metabolism
Organism: Mycobacterium leprae (strain TN)
19 reactions and 17 genes.
The model assigns no subsystems; reactions are grouped by the KEGG pathway of their KEGG reaction, so a group may be only a fragment of its pathway. Arrows are two-way because the pipeline did not curate directions.

- UDP-D-glucose(2-) ⇌ UDP-alpha-D-galactose in the intracellular. UDP-glucose 4-epimerase (EC 5.1.3.2), encoded by ML0204 or ML2428.
- UDP-N-acetyl-alpha-D-glucosamine(2-) + phosphoenolpyruvate ⇌ UDP-N-acetyl-3-O-(1-carboxylatovinyl)-alpha-D-glucosamine + phosphate in the intracellular. Phosphoenolpyruvate:UDP-N-acetyl-D-glucosamine 1-carboxyvinyl-transferase (EC 2.5.1.7), encoded by ML1150.
- H(+) + NADH(2-) + UDP-N-acetyl-3-O-(1-carboxylatovinyl)-alpha-D-glucosamine ⇌ UDP-N-acetyl-alpha-D-muramate + NAD(+) in the intracellular. UDP-N-acetylmuramate:NADP+ oxidoreductase (EC 1.1.1.158), encoded by ML2447.
- H(+) + UDP-N-acetyl-3-O-(1-carboxylatovinyl)-alpha-D-glucosamine + NADPH ⇌ NADP(+) + UDP-N-acetyl-alpha-D-muramate in the intracellular. UDP-N-acetylmuramate:NADP+ oxidoreductase (EC 1.1.1.158), encoded by ML2447.
- N,N'-diacetylchitobiose + H2O ⇌ 2 N-acetyl-D-glucosamine in the intracellular. chitobiose N-acetylglucosaminohydrolase (EC 3.2.1.52), encoded by ML2569.
- beta-D-fructofuranose 6-phosphate(2-) ⇌ alpha-D-glucose 6-phosphate(2-) in the intracellular. alpha-D-Glucose 6-phosphate ketol-isomerase (EC 5.3.1.9), encoded by ML0150.
- an oligophosphate + alpha-D-glucose ⇌ an oligophosphate + alpha-D-glucose 6-phosphate(2-) in the intracellular. Polyphosphate:D-glucose 6-phosphotransferase (EC 2.7.1.63), encoded by ML1023.
- H(+) + alpha-D-glucose 6-phosphate(2-) + ADP ⇌ ATP + alpha-D-glucose in the intracellular. ATP:alpha-D-glucose 6-phosphotransferase (EC 2.7.1.1, 2.7.1.2), encoded by ML1023.
- H(+) + diphosphate(3-) + UDP-D-glucose(2-) ⇌ H(+) + UTP (3-) + alpha-D-glucose 1-phosphate(2-) in the intracellular. UTP:alpha-D-glucose-1-phosphate uridylyltransferase (EC 2.7.7.9), encoded by ML0182.
- H(+) + ATP + alpha-D-glucose 1-phosphate(2-) ⇌ diphosphate(3-) + ADP-D-glucose in the intracellular. ATP:alpha-D-glucose-1-phosphate adenylyltransferase (EC 2.7.7.27), encoded by ML1069.
- H(+) + GTP + alpha-D-mannose 1-phosphate(2-) ⇌ diphosphate(3-) + GDP-alpha-D-mannose in the intracellular. GTP:alpha-D-mannose-1-phosphate guanylyltransferase (EC 2.7.7.13), encoded by ML0753.
- H(+) + GDP-alpha-D-mannose + phosphate ⇌ H(+) + GDP(2-) + alpha-D-mannose 1-phosphate(2-) in the intracellular. GDP:D-mannose-1-phosphate guanylyltransferase (EC 2.7.7.22), encoded by ML0753.
- alpha-D-mannose 1-phosphate(2-) ⇌ D-mannopyranose 6-phosphate(2-) in the intracellular. D-mannose 6-phosphate 1,6-phosphomutase (EC 5.4.2.8), encoded by ML0706 or ML0763.
- beta-D-fructofuranose 6-phosphate(2-) ⇌ D-mannopyranose 6-phosphate(2-) in the intracellular. D-mannose-6-phosphate aldose-ketose-isomerase (EC 5.3.1.8), encoded by ML0765.
- H(+) + diphosphate(3-) + UDP-N-acetyl-alpha-D-glucosamine(2-) ⇌ H(+) + UTP (3-) + N-acetyl-alpha-D-glucosamine 1-phosphate(2-) in the intracellular. UTP:N-acetyl-alpha-D-glucosamine-1-phosphate uridylyltransferase (EC 2.7.7.23), encoded by ML0249.
- H(+) + CoA + N-acetyl-alpha-D-glucosamine 1-phosphate(2-) ⇌ acetyl-CoA(4-) + alpha-D-glucosamine 1-phosphate(1-) in the intracellular. Acetyl-CoA:D-glucosamine-1-phosphate N-acetyltransferase (EC 2.3.1.157), encoded by ML0249.
- alpha-D-glucosamine 1-phosphate(1-) ⇌ 2-ammonio-2-deoxy-D-glucopyranose 6-phosphate(1-) in the intracellular. D-Glucosamine 1-phosphate 1,6-phosphomutase (EC 5.4.2.10, 5.4.2.2), encoded by ML0366.
- L-glutamine zwitterion + beta-D-fructofuranose 6-phosphate(2-) ⇌ 2-ammonio-2-deoxy-D-glucopyranose 6-phosphate(1-) + L-glutamate in the intracellular. L-glutamine:D-fructose-6-phosphate isomerase (deaminating) (EC 2.6.1.16), encoded by ML0371 or ML1511.
- H2O + 2-ammonio-2-deoxy-D-glucopyranose 6-phosphate(1-) ⇌ NH4(+) + beta-D-fructofuranose 6-phosphate(2-) in the intracellular. D-glucosamine-6-phosphate aminohydrolase (ketol isomerizing) (EC 3.5.99.6), encoded by ML1511 or ML0371.

Genes: ML0150, ML1023, ML0182, ML0765, ML0706, ML0763, ML0753, ML0204, ML2428, ML0371, ML1511, ML1069, ML0249, ML0366, ML1150, ML2447, ML2569